One subsystem of Path2Models BMID000000141543, a genome-scale metabolic model of Pelodictyon luteolum (strain DSM 273): 1 reaction and 1 gene.
The model assigns no subsystems; reactions are grouped by the KEGG pathway of their KEGG reaction, so a group may be only a fragment of its pathway. Arrows are two-way because the pipeline did not curate directions.

- H(+) + beta-D-glucose 6-phosphate(2-) + ADP <=> ATP + D-glucopyranose in the intracellular. ATP:D-glucose 6-phosphotransferase (EC 2.7.1.1, 2.7.1.2), encoded by Plut_0225. KEGG R00299.

Subsystem: Butirosin and neomycin biosynthesis